One subsystem of AGORA2 Lactobacillus iners LactinV 09V1 c, a genome-scale metabolic model of Lactobacillus iners LactinV 09V1 c, version 2.01: 12 reactions.
Reactions are grouped by the subsystem they have in other AGORA2 strains.

- 4-hydroxybenzoate + all-trans-Octaprenyl diphosphate -> 3-Octaprenyl-4-hydroxybenzoate + Diphosphate in the cytoplasm. Hydroxybenzoate octaprenyltransferase (EC 2.5.1.39), no gene assigned.
- 3-Octaprenyl-4-hydroxybenzoate + H+ -> 2-Octaprenylphenol + CO2 in the cytoplasm. Octaprenyl-hydroxybenzoate decarboxylase (EC 4.1.1.-), no gene assigned.
- 2-Octaprenylphenol + 2 ATP + 3 H2O + NAD+ -> 2-Octaprenyl-6-hydroxyphenol + 2 ADP + 3 H+ + NADH + 2 phosphate in the cytoplasm. 2-Octaprenylphenol hydroxylase (anaerobic), no gene assigned.
- 2-Octaprenyl-6-hydroxyphenol + S-Adenosyl-L-methionine -> 2-Octaprenyl-6-methoxyphenol + S-Adenosyl-L-homocysteine + H+ in the cytoplasm. 2-octaprenyl-6-hydroxyphenol methylase (EC 2.1.1.222, 2.1.1.64), no gene assigned.
- 2-Octaprenyl-6-methoxyphenol + 2 ATP + 3 H2O + NAD+ -> 2-Octaprenyl-6-methoxy-1,4-benzoquinol + 2 ADP + 3 H+ + NADH + 2 phosphate in the cytoplasm. 2-octaprenyl-6-methoxyphenol hydroxylase (anaerobic) (EC 1.14.13.-), no gene assigned.
- 2-Octaprenyl-6-methoxy-1,4-benzoquinol + S-Adenosyl-L-methionine -> 2-Octaprenyl-3-methyl-6-methoxy- 1,4-benzoquinol + S-Adenosyl-L-homocysteine + H+ in the cytoplasm. 2-Octaprenyl-6-methoxy-benzoquinol methylase (EC 2.1.1.201), no gene assigned.
- 2-Octaprenyl-3-methyl-6-methoxy- 1,4-benzoquinol + 2 ATP + 3 H2O + NAD+ -> 2-Octaprenyl-3-methyl-5-hydroxy-6-methoxy-1,4-benzoquinol + 2 ADP + 3 H+ + NADH + 2 phosphate in the cytoplasm. 2-Octaprenyl-3-methyl-6-methoxy-1,4-benzoquinol hydroxylase (anaerobic) (EC 1.14.13.-), no gene assigned.
- 2-Octaprenyl-3-methyl-5-hydroxy-6-methoxy-1,4-benzoquinol + S-Adenosyl-L-methionine -> S-Adenosyl-L-homocysteine + H+ + Ubiquinol-8 in the cytoplasm. 3-Dimethylubiquinonol 3-methyltransferase (EC 2.1.1.64), no gene assigned.
- S-Adenosyl-L-homocysteine + H+ + Menaquinone 7 -> 2-Demethylmenaquinone 7 + S-Adenosyl-L-methionine in the cytoplasm. S-adenosylmethione:2-demthylmenaquinone methyltransferase (menaquinone 7), reversed (EC 2.1.1.163), no gene assigned.
- 2-Demethylmenaquinone 7 + CO2 + NADH + Diphosphate -> 1,4-Dihydroxy-2-naphthoate + all-trans-Heptaprenyl diphosphate + NAD+ in the cytoplasm. 1,4-dihydroxy-2-naphthoate polyprenyltransferase (EC 2.5.1.74), no gene assigned.
- 1,4-Dihydroxy-2-naphthoate + H+ + all-trans-Octaprenyl diphosphate -> 2-Demethylmenaquinol 8 + CO2 + Diphosphate in the cytoplasm. 1,4-dihydroxy-2-naphthoate octaprenyltransferase (EC 2.5.1.74), no gene assigned.
- 2-Demethylmenaquinone 8 + S-Adenosyl-L-methionine -> S-Adenosyl-L-homocysteine + H+ + Menaquinone 8 in the cytoplasm. S-adenosylmethione:2-demthylmenaquinone methyltransferase (menaquinone 8), no gene assigned.

Subsystem: Ubiquinone and other terpenoid-quinone biosynthesis